One subsystem of Generated by homology with MetaCyc database (JunGeng/Microbiota-D3), a genome-scale metabolic model of Alistipes putredinis DSM 17216: 4 reactions and 4 genes.

- alpha-D-glucopyranose 1-phosphate + H+ + dTTP → dTDP-alpha-D-glucose + diphosphate in the system. glucose-1-phosphate thymidylyltransferase;dTDP-glucose pyrophosphorylase (EC 2.7.7.24), encoded by rfbA. Rhea 15228; KEGG R02328.
- dTDP-alpha-D-glucose → dTDP-4-dehydro-6-deoxy-alpha-D-glucopyranose + H2O in the system. dTDP-glucose 4,6-dehydratase;dTDP-D-glucose 4,6-dehydratase;dTDP-glucose-4,6-dehydratase (EC 4.2.1.46), encoded by rfbB. Rhea 17221; KEGG R06513.
- dTDP-4-dehydro-6-deoxy-alpha-D-glucopyranose → dTDP-4-dehydro-beta-L-rhamnose in the system. dTDP-4-dehydro-6-deoxy-alpha-D-glucose 3,5-epimerase;dTDP-4-dehydrorhamnose 3,5-epimerase;dTDP-4-keto-6-deoxyglucose 3,5-epimerase;dTDP-4-dehydro-6-deoxy-glucose-3,5-epimerase;dTDP-alpha-L-rhamnose synthase (EC 5.1.3.13), encoded by rfbC. Rhea 16969; KEGG R06514.
- dTDP-beta-L-rhamnose + NADP+ ⇌ dTDP-4-dehydro-beta-L-rhamnose + NADPH + H+ in the system. dTDP-4-dehydrorhamnose reductase;dTDP-alpha-L-rhamnose synthase (EC 1.1.1.133), encoded by rfbD. Rhea 21796; KEGG R02777.

Genes: rfbA, rfbB, rfbD, rfbC

Subsystem: dTDP-L-rhamnose biosynthesis